A KEGG organism pathway
Organism: Burkholderia thailandensis E264 (Prokaryotes > Bacteria > Betaproteobacteria > Burkholderia)
Projected from a reference pathway through KEGG orthologs, so not all of it need apply to this organism.

Reaction sequence 1:
Step 1: Palmitoyl-CoA => trans-Hexadec-2-enoyl-CoA. Palmitoyl-CoA + FAD <=> trans-Hexadec-2-enoyl-CoA + FADH2 (R01279, EC 1.3.8.7, 1.3.8.8). Catalysed by acyl-CoA dehydrogenase: BTH_I0531, BTH_I1083, BTH_I2362, BTH_II0292, BTH_II0305, BTH_II0520; long-chain-acyl-CoA dehydrogenase: BTH_I0060.
Step 2: trans-Hexadec-2-enoyl-CoA <=> (S)-3-Hydroxyhexadecanoyl-CoA. (S)-3-Hydroxyhexadecanoyl-CoA <=> trans-Hexadec-2-enoyl-CoA + H2O (R04738, EC 4.2.1.17). Catalysed by enoyl-CoA hydratase: BTH_I2899; 3-hydroxyacyl-CoA dehydrogenase / enoyl-CoA hydratase / 3-hydroxybutyryl-CoA epimerase: BTH_I0062.
Step 3: (S)-3-Hydroxyhexadecanoyl-CoA <=> 3-Oxopalmitoyl-CoA. (S)-3-Hydroxyhexadecanoyl-CoA + NAD+ <=> 3-Oxopalmitoyl-CoA + NADH + H+ (R04737, EC 1.1.1.35). Catalysed by 3-hydroxyacyl-CoA dehydrogenase / enoyl-CoA hydratase / 3-hydroxybutyryl-CoA epimerase: BTH_I0062; 3-hydroxyacyl-CoA dehydrogenase: BTH_I0393, BTH_I0565, BTH_I2142.
Step 4: 3-Oxopalmitoyl-CoA <=> Tetradecanoyl-CoA + Acetyl-CoA. Tetradecanoyl-CoA + Acetyl-CoA <=> CoA + 3-Oxopalmitoyl-CoA (R03991, EC 2.3.1.16). Catalysed by acetyl-CoA acyltransferase: BTH_I0566, BTH_I2144.
Step 5: Tetradecanoyl-CoA => trans-Tetradec-2-enoyl-CoA. Tetradecanoyl-CoA + FAD <=> trans-Tetradec-2-enoyl-CoA + FADH2 (R03990, EC 1.3.8.7, 1.3.8.8). Catalysed by acyl-CoA dehydrogenase: BTH_I0531, BTH_I1083, BTH_I2362, BTH_II0292, BTH_II0305, BTH_II0520; long-chain-acyl-CoA dehydrogenase: BTH_I0060.
Step 6: trans-Tetradec-2-enoyl-CoA <=> (S)-3-Hydroxytetradecanoyl-CoA. (S)-3-Hydroxytetradecanoyl-CoA <=> trans-Tetradec-2-enoyl-CoA + H2O (R04740, EC 4.2.1.17). Catalysed by enoyl-CoA hydratase: BTH_I2899; 3-hydroxyacyl-CoA dehydrogenase / enoyl-CoA hydratase / 3-hydroxybutyryl-CoA epimerase: BTH_I0062.
Step 7: (S)-3-Hydroxytetradecanoyl-CoA <=> 3-Oxotetradecanoyl-CoA. (S)-3-Hydroxytetradecanoyl-CoA + NAD+ <=> 3-Oxotetradecanoyl-CoA + NADH (R04739, EC 1.1.1.35). Catalysed by 3-hydroxyacyl-CoA dehydrogenase / enoyl-CoA hydratase / 3-hydroxybutyryl-CoA epimerase: BTH_I0062; 3-hydroxyacyl-CoA dehydrogenase: BTH_I0393, BTH_I0565, BTH_I2142.
Step 8: 3-Oxotetradecanoyl-CoA <=> Lauroyl-CoA + Acetyl-CoA. Lauroyl-CoA + Acetyl-CoA <=> CoA + 3-Oxotetradecanoyl-CoA (R03858, EC 2.3.1.16). Catalysed by acetyl-CoA acyltransferase: BTH_I0566, BTH_I2144.
Step 9: Lauroyl-CoA => 2-trans-Dodecenoyl-CoA. Lauroyl-CoA + FAD <=> 2-trans-Dodecenoyl-CoA + FADH2 (R03857, EC 1.3.8.7, 1.3.8.8). Catalysed by acyl-CoA dehydrogenase: BTH_I0531, BTH_I1083, BTH_I2362, BTH_II0292, BTH_II0305, BTH_II0520; long-chain-acyl-CoA dehydrogenase: BTH_I0060.
Step 10: 2-trans-Dodecenoyl-CoA <=> (S)-3-Hydroxydodecanoyl-CoA. (S)-3-Hydroxydodecanoyl-CoA <=> 2-trans-Dodecenoyl-CoA + H2O (R04170, EC 4.2.1.17). Catalysed by enoyl-CoA hydratase: BTH_I2899; 3-hydroxyacyl-CoA dehydrogenase / enoyl-CoA hydratase / 3-hydroxybutyryl-CoA epimerase: BTH_I0062.
Step 11: (S)-3-Hydroxydodecanoyl-CoA <=> 3-Oxododecanoyl-CoA. (S)-3-Hydroxydodecanoyl-CoA + NAD+ <=> 3-Oxododecanoyl-CoA + NADH + H+ (R04741, EC 1.1.1.35). Catalysed by 3-hydroxyacyl-CoA dehydrogenase / enoyl-CoA hydratase / 3-hydroxybutyryl-CoA epimerase: BTH_I0062; 3-hydroxyacyl-CoA dehydrogenase: BTH_I0393, BTH_I0565, BTH_I2142.
Step 12: 3-Oxododecanoyl-CoA <=> Decanoyl-CoA + Acetyl-CoA. Decanoyl-CoA + Acetyl-CoA <=> CoA + 3-Oxododecanoyl-CoA (R04742, EC 2.3.1.16). Catalysed by acetyl-CoA acyltransferase: BTH_I0566, BTH_I2144.
Step 13: Decanoyl-CoA => trans-Dec-2-enoyl-CoA. Decanoyl-CoA + FAD <=> trans-Dec-2-enoyl-CoA + FADH2 (R04754, EC 1.3.8.7, 1.3.8.8). Catalysed by acyl-CoA dehydrogenase: BTH_I0531, BTH_I1083, BTH_I2362, BTH_II0292, BTH_II0305, BTH_II0520; long-chain-acyl-CoA dehydrogenase: BTH_I0060.
Step 14: trans-Dec-2-enoyl-CoA <=> (S)-Hydroxydecanoyl-CoA. (S)-Hydroxydecanoyl-CoA <=> trans-Dec-2-enoyl-CoA + H2O (R04744, EC 4.2.1.17). Catalysed by enoyl-CoA hydratase: BTH_I2899; 3-hydroxyacyl-CoA dehydrogenase / enoyl-CoA hydratase / 3-hydroxybutyryl-CoA epimerase: BTH_I0062.
Step 15: (S)-Hydroxydecanoyl-CoA <=> 3-Oxodecanoyl-CoA. (S)-Hydroxydecanoyl-CoA + NAD+ <=> 3-Oxodecanoyl-CoA + NADH + H+ (R04743, EC 1.1.1.35). Catalysed by 3-hydroxyacyl-CoA dehydrogenase: BTH_I0393, BTH_I0565, BTH_I2142.
Step 16: 3-Oxodecanoyl-CoA <=> Octanoyl-CoA + Acetyl-CoA. Octanoyl-CoA + Acetyl-CoA <=> CoA + 3-Oxodecanoyl-CoA (R03778, EC 2.3.1.16). Catalysed by acetyl-CoA acyltransferase: BTH_I0566, BTH_I2144.
Step 17: Octanoyl-CoA => trans-Oct-2-enoyl-CoA. Octanoyl-CoA + FAD <=> trans-Oct-2-enoyl-CoA + FADH2 (R03777, EC 1.3.8.7, 1.3.8.8). Catalysed by acyl-CoA dehydrogenase: BTH_I0531, BTH_I1083, BTH_I2362, BTH_II0292, BTH_II0305, BTH_II0520; long-chain-acyl-CoA dehydrogenase: BTH_I0060.
Step 18: trans-Oct-2-enoyl-CoA <=> (S)-3-Hydroxyoctanoyl-CoA. (S)-3-Hydroxyoctanoyl-CoA <=> trans-Oct-2-enoyl-CoA + H2O (R04746, EC 4.2.1.17). Catalysed by enoyl-CoA hydratase: BTH_I2899; 3-hydroxyacyl-CoA dehydrogenase / enoyl-CoA hydratase / 3-hydroxybutyryl-CoA epimerase: BTH_I0062.
Step 19: (S)-3-Hydroxyoctanoyl-CoA <=> 3-Oxooctanoyl-CoA. (S)-3-Hydroxyoctanoyl-CoA + NAD+ <=> 3-Oxooctanoyl-CoA + NADH + H+ (R04745, EC 1.1.1.35). Catalysed by 3-hydroxyacyl-CoA dehydrogenase / enoyl-CoA hydratase / 3-hydroxybutyryl-CoA epimerase: BTH_I0062; 3-hydroxyacyl-CoA dehydrogenase: BTH_I0393, BTH_I0565, BTH_I2142.
Step 20: 3-Oxooctanoyl-CoA <=> Hexanoyl-CoA + Acetyl-CoA. Hexanoyl-CoA + Acetyl-CoA <=> CoA + 3-Oxooctanoyl-CoA (R04747, EC 2.3.1.16). Catalysed by acetyl-CoA acyltransferase: BTH_I0566, BTH_I2144.
Step 21: Hexanoyl-CoA => trans-Hex-2-enoyl-CoA. Hexanoyl-CoA + FAD <=> trans-Hex-2-enoyl-CoA + FADH2 (R04751, EC 1.3.8.7, 1.3.8.8). Catalysed by acyl-CoA dehydrogenase: BTH_I0531, BTH_I1083, BTH_I2362, BTH_II0292, BTH_II0305, BTH_II0520; long-chain-acyl-CoA dehydrogenase: BTH_I0060.
Step 22: trans-Hex-2-enoyl-CoA <=> (S)-Hydroxyhexanoyl-CoA. (S)-Hydroxyhexanoyl-CoA <=> trans-Hex-2-enoyl-CoA + H2O (R04749, EC 4.2.1.17). Catalysed by enoyl-CoA hydratase: BTH_I2899; 3-hydroxyacyl-CoA dehydrogenase / enoyl-CoA hydratase / 3-hydroxybutyryl-CoA epimerase: BTH_I0062.
Step 23: (S)-Hydroxyhexanoyl-CoA <=> 3-Oxohexanoyl-CoA. (S)-Hydroxyhexanoyl-CoA + NAD+ <=> 3-Oxohexanoyl-CoA + NADH + H+ (R04748, EC 1.1.1.35). Catalysed by 3-hydroxyacyl-CoA dehydrogenase / enoyl-CoA hydratase / 3-hydroxybutyryl-CoA epimerase: BTH_I0062; 3-hydroxyacyl-CoA dehydrogenase: BTH_I0393, BTH_I0565, BTH_I2142.
Step 24: 3-Oxohexanoyl-CoA <=> Butanoyl-CoA + Acetyl-CoA. Acetyl-CoA + Butanoyl-CoA <=> CoA + 3-Oxohexanoyl-CoA (R01177, EC 2.3.1.16, 2.3.1.9). Catalysed by acetyl-CoA C-acetyltransferase: BTH_I0061, BTH_I0344, BTH_I2256, BTH_I2261, BTH_I2144; acetyl-CoA acyltransferase: BTH_I0566, BTH_I2144.
Step 25: Butanoyl-CoA => Crotonoyl-CoA. Butanoyl-CoA + FAD <=> FADH2 + Crotonoyl-CoA (R01175, EC 1.3.8.7). Catalysed by acyl-CoA dehydrogenase: BTH_I0531, BTH_I1083, BTH_I2362, BTH_II0292, BTH_II0305, BTH_II0520.
Step 26: Crotonoyl-CoA <=> (S)-3-Hydroxybutanoyl-CoA. (S)-3-Hydroxybutanoyl-CoA <=> Crotonoyl-CoA + H2O (R03026, EC 4.2.1.17). Catalysed by enoyl-CoA hydratase: BTH_I2899; 3-hydroxyacyl-CoA dehydrogenase / enoyl-CoA hydratase / 3-hydroxybutyryl-CoA epimerase: BTH_I0062.
Step 27: (S)-3-Hydroxybutanoyl-CoA <=> Acetoacetyl-CoA. (S)-3-Hydroxybutanoyl-CoA + NAD+ <=> Acetoacetyl-CoA + NADH + H+ (R01975, EC 1.1.1.35). Catalysed by 3-hydroxyacyl-CoA dehydrogenase / enoyl-CoA hydratase / 3-hydroxybutyryl-CoA epimerase: BTH_I0062; 3-hydroxyacyl-CoA dehydrogenase: BTH_I0393, BTH_I0565, BTH_I2142.
Step 28: Acetoacetyl-CoA <=> Acetyl-CoA. 2 Acetyl-CoA <=> CoA + Acetoacetyl-CoA (R00238, EC 2.3.1.16, 2.3.1.9). Catalysed by acetyl-CoA C-acetyltransferase: BTH_I0061, BTH_I0344, BTH_I2256, BTH_I2261, BTH_I2144; acetyl-CoA acyltransferase: BTH_I0566, BTH_I2144.

Further reactions:
Hexadecanoic acid <=> Palmitoyl-CoA. ATP + Hexadecanoic acid + CoA <=> AMP + Palmitoyl-CoA + Diphosphate (R01280, EC 6.2.1.3). Catalysed by long-chain-fatty-acid---CoA ligase: BTH_I0727, BTH_I1106, BTH_I2529, BTH_II0284, BTH_II1797.
(S)-3-Hydroxybutanoyl-CoA <=> (R)-3-Hydroxybutanoyl-CoA (R03276, EC 5.1.2.3). Catalysed by 3-hydroxyacyl-CoA dehydrogenase / enoyl-CoA hydratase / 3-hydroxybutyryl-CoA epimerase: BTH_I0062.
Glutaryl-CoA => Crotonoyl-CoA. Glutaryl-CoA + FAD <=> FADH2 + Crotonoyl-CoA + CO2 (R02487, EC 1.3.8.6). Catalysed by glutaryl-CoA dehydrogenase: BTH_I1390.
Primary alcohol <=> Aldehyde. Primary alcohol + NAD+ <=> Aldehyde + NADH + H+ (R00623, EC 1.1.1.1). Catalysed by S-(hydroxymethyl)glutathione dehydrogenase / alcohol dehydrogenase: BTH_I0686; alcohol dehydrogenase, propanol-preferring: BTH_II0428, BTH_II0459; alcohol dehydrogenase: BTH_I2335.
Aldehyde <=> Fatty acid. Aldehyde + NAD+ + H2O <=> Fatty acid + NADH + H+ (R00631, EC 1.2.1.3). Catalysed by aldehyde dehydrogenase (NAD+): BTH_I0877, BTH_I2271.
Fatty acid => omega-Hydroxy fatty acid. Fatty acid + Oxygen + 2 Reduced rubredoxin + 2 H+ <=> omega-Hydroxy fatty acid + 2 Oxidized rubredoxin + H2O (R01347, EC 1.14.15.3). Catalysed by alkane 1-monooxygenase: BTH_I1814.
Oxidized rubredoxin => Reduced rubredoxin. 2 Reduced rubredoxin + NAD+ + H+ <=> 2 Oxidized rubredoxin + NADH (R02000, EC 1.18.1.3). Catalysed by 3-phenylpropionate/trans-cinnamate dioxygenase ferredoxin reductase component: BTH_II1491.
Reduced rubredoxin + Alkane => Primary alcohol + Oxidized rubredoxin. Alkane + 2 Reduced rubredoxin + Oxygen + 2 H+ <=> 2 Oxidized rubredoxin + Primary alcohol + H2O (R02281, EC 1.14.15.3). Catalysed by alkane 1-monooxygenase: BTH_I1814.

Name of this pathway: Fatty acid degradation - Burkholderia thailandensis E264
KEGG pathway bte00071
Class: Metabolism > Lipid metabolism

Modules complete in this genome:
beta-Oxidation, acyl-CoA synthesis (M00086)
beta-Oxidation (M00087)
